AGORA 1.03 Lactobacillus plantarum JDM1: Arginine and proline metabolism
Organism: Lactobacillus plantarum JDM1
17 reactions and 18 genes.

1. 5-deoxyadenosine nuclosidase (5DOAN)
   5-Deoxyadenosine + H2O -> 5-deoxyribose + Adenine  (cytosol)

2. N-acetylornithine carbamoyltransferase (ACOCT)
   N(2)-acetyl-L-ornithine + Carbamoyl phosphate -> N-Acetyl-L-citrulline + phosphate  (cytosol)
   Genes: 644042.15.peg.437

3. acetylornithine transaminase (ACOTA), EC 2.6.1.11
   N(2)-acetyl-L-ornithine + 2-Oxoglutarate <-> 2-acetamido-5-oxopentanoate + L-glutamate(1-)  (cytosol)
   Genes: 644042.15.peg.436

4. glutamate 5-kinase (GLU5K), EC 2.7.2.11
   ATP + L-glutamate(1-) -> ADP + L-Glutamate 5-phosphate  (cytosol)
   Genes: 644042.15.peg.15

5. Glutamate-5-semialdehyde dehydrogenase, reversible (G5SDr)
   L-Glutamate 5-phosphate + H+ + NADPH <-> L-Glutamate 5-semialdehyde + NADP+ + phosphate  (cytosol)
   Genes: 644042.15.peg.16

6. ornithine transacetylase (ORNTAC), EC 2.3.1.35
   N(2)-acetyl-L-ornithine + L-glutamate(1-) <-> N-acetyl-L-glutamate(2-) + Ornithine  (cytosol)
   Genes: 644042.15.peg.1661 or 644042.15.peg.2369 or 644042.15.peg.434

7. acetylglutamate kinase (ACGK), EC 2.7.2.8
   N-acetyl-L-glutamate(2-) + ATP -> N-acetyl-L-gamma-glutamyl phosphate(3-) + ADP  (cytosol)
   Genes: 644042.15.peg.435

8. Adenosylmethionine decarboxylase (ADMDCr)
   S-Adenosyl-L-methionine + H+ <-> S-Adenosylmethioninamine + CO2  (cytosol)

9. amidase (AMID), EC 3.5.1.4
   4-Guanidinobutanamide + H2O -> 4-Guanidinobutanoate + Ammonium  (cytosol)
   Genes: 644042.15.peg.366

10. amidase (AMID2), EC 3.5.1.11, 3.5.1.4
   H2O + 2-Phenylacetamide -> Ammonium + phenylacetate  (cytosol)
   Genes: 644042.15.peg.366

11. amidase (AMID4), EC 3.5.1.4
   Acetamide + H2O -> acetate + Ammonium  (cytosol)
   Genes: 644042.15.peg.366

12. amidase (AMID5), EC 3.5.1.4
   Acrylamide + H2O -> acrylate + Ammonium  (cytosol)
   Genes: 644042.15.peg.366

13. L-Erythro-4-Hydroxyglutamate:2-Oxoglutarate Aminotransferase (EHGLAT), EC 2.6.1.23
   2-Oxoglutarate + erythro-4-hydroxy-L-glutamate(1-) -> 4-hydroxy-2-oxoglutarate(2-) + L-glutamate(1-)  (cytosol)
   Genes: 644042.15.peg.1498 or 644042.15.peg.1202 or 644042.15.peg.2393 or 644042.15.peg.1204 or 644042.15.peg.2221 or 644042.15.peg.2281

14. 2-dehydro-3-deoxy-phosphogluconate aldolase (DDPGA), EC 4.1.3.16, 4.1.3.42
   4-hydroxy-2-oxoglutarate(2-) <-> glyoxylate + pyruvate  (cytosol)
   Genes: 644042.15.peg.586 and 644042.15.peg.586

15. methylthioadenosine nucleosidase (MTAN), EC 3.2.2.16, 3.2.2.9
   5-Methylthioadenosine + H2O -> 5-Methylthio-D-ribose + Adenine  (cytosol)
   Genes: 644042.15.peg.1872 and 644042.15.peg.1872

16. L-ProlineNADP+ 5-oxidoreductase (P5CRyr)
   NADP+ + L-proline <-> 1-Pyrroline-5-carboxylate + 2 H+ + NADPH  (cytosol)
   Genes: 644042.15.peg.464

17. L-ProlineNAD+ 5-Oxidoreductase (PRO1x), EC 1.5.1.2, 1.5.99.8
   NAD+ + L-proline -> 1-Pyrroline-5-carboxylate + 2 H+ + NADH  (cytosol)
   Genes: 644042.15.peg.464

Genes: 644042.15.peg.435, 644042.15.peg.437, 644042.15.peg.436, 644042.15.peg.366, 644042.15.peg.586, 644042.15.peg.1498, 644042.15.peg.1202, 644042.15.peg.2393, 644042.15.peg.1204, 644042.15.peg.2221, 644042.15.peg.2281, 644042.15.peg.16, 644042.15.peg.15, 644042.15.peg.1872, 644042.15.peg.1661, 644042.15.peg.2369, 644042.15.peg.434, 644042.15.peg.464